One subsystem of CL_bin_2_pep (JianfengLiu1/Biohydrogen_GEMs_iMeta), a genome-scale metabolic model of an organism or community that the file does not name: 8 reactions and 6 genes.
The model file names no subsystems; reactions are grouped by the subsystem or pathway that their identifiers have in BiGG, VMH, KEGG or MetaCyc, so a group may be only a fragment of its pathway.

- D-erythro-1-(Imidazol-4-yl)glycerol 3-phosphate => H2O + 3-(Imidazol-4-yl)-2-oxopropyl phosphate in the cytosol. Imidazoleglycerol-phosphate dehydratase (EC 4.2.1.19), encoded by CL_bin_2_GM001423. Rhea 11040, 11041; KEGG R03457; MetaNetX MNXR100813.
- L-Glutamate + 3-(Imidazol-4-yl)-2-oxopropyl phosphate => 2-Oxoglutarate + L-Histidinol phosphate in the cytosol. Histidinol-phosphate transaminase (EC 2.6.1.9), encoded by CL_bin_2_GM001424. Rhea 23744, 23745; KEGG R03243; MetaNetX MNXR95852.
- H2O + L-Histidinol phosphate => L-Histidinol + Phosphate in the cytosol. Histidinol-phosphatase (EC 3.1.3.15), encoded by CL_bin_2_GM001423 or CL_bin_2_GM001593. Rhea 14465, 14466; KEGG R03013; MetaNetX MNXR100642.
- H2O + L-Histidinol + 2 NAD+ => 3 H+ + L-Histidine + 2 NADH in the cytosol. Histidinol dehydrogenase (EC 1.1.1.23), encoded by CL_bin_2_GM001425. Rhea 20641, 20642; KEGG R01158; MetaNetX MNXR100587.
- 1-(5-Phosphoribosyl)-5-[(5-phosphoribosylamino)methylideneamino]imidazole-4-carboxamide <=> 5-[(5-phospho-1-deoxyribulos-1-ylamino)methylideneamino]-1-(5-phosphoribosyl)imidazole-4-carboxamide in the cytosol. 1-(5-phosphoribosyl)-5-[(5-phosphoribosylamino)methylideneamino)imidazole-4-carboxamide isomerase (EC 5.3.1.16), encoded by CL_bin_2_GM001422. Rhea 15469, 15470; KEGG R04640; MetaNetX MNXR103169.
- ATP + Alpha-D-Ribose 5-phosphate <=> AMP + H+ + 5-Phospho-alpha-D-ribose 1-diphosphate in the cytosol. Phosphoribosylpyrophosphate synthetase (EC 2.7.6.1), encoded by CL_bin_2_GM001397. MetaNetX MNXR103215.
- ATP + 5-Phospho-alpha-D-ribose 1-diphosphate => Diphosphate + 1-(5-Phosphoribosyl)-ATP in the cytosol. ATP phosphoribosyltransferase (EC 2.4.2.17), no gene assigned. Rhea 18473, 18474; KEGG R01071; MetaNetX MNXR96132.
- H2O + 1-(5-Phosphoribosyl)-ATP => H+ + Diphosphate + 1-(5-Phosphoribosyl)-AMP in the cytosol. Phosphoribosyl-ATP pyrophosphatase (EC 3.6.1.31), no gene assigned. Rhea 22828, 22829; KEGG R04035; MetaNetX MNXR103155.

Subsystem: Histidine metabolism